gamma-hexachlorocyclohexane degradation in an organism or community that the file does not name
Subsystem of NM10 (wtscott31/megasphaera-mjr8396c-gem), a genome-scale metabolic model of an organism or community that the file does not name. It holds 3 reactions and 1 gene.

reaction | equation | compartment | EC | gene rule | PMID
3-oxoadipate:NAD+ oxidoreductase | H+ + NADH + Maleylacetate → NAD + 3-Oxoadipate | cytosol | 1.3.1.32 | APHY01000022_1_105 | -
3-oxoadipate:NADP+ oxidoreductase | H+ + NADPH + Maleylacetate → NADP + 3-Oxoadipate | cytosol | 1.3.1.32 | APHY01000022_1_105 | -
maleylacetate reductase | H+ + NADH + 5-Methylmaleylacetate → NAD + 2-Methyl-3-oxoadipate | cytosol | 1.3.1.32 | APHY01000022_1_105 | -